SRR9205996.asm1 (Gibbons-Lab/2021_microbiome_course_data): Murein Biosynthesis
Organism: an organism or community that the file does not name
11 reactions and 8 genes.
The model file names no subsystems; reactions are grouped by the subsystem or pathway that their identifiers have in BiGG, VMH, KEGG or MetaCyc, so a group may be only a fragment of its pathway.

reaction | equation | compartment | EC | gene rule | PMID
ACNPLYS: N-Acetylneuraminate pyruvate-lyase | N-Acetyl-D-mannosamine + H2O + Phosphoenolpyruvate <=> N-Acetylneuraminate + Phosphate | cytosol | 2.5.1.56 | - | -
MDDCP5pp: Murein D,D-carboxypeptidase (murein5p3p) (periplasm) | H2O + Two linked disacharide pentapeptide and tripeptide murein units (uncrosslinked, middle of chain) => D-Alanine + Two linked disacharide tetrapeptide and tripeptide murein units (uncrosslinked, middle of chain) | periplasm | 3.4.16.4 | k141_15_152 | -
MPTG: Murein polymerizing transglycosylase | 2 Undecaprenyl-diphospho-N-acetylmuramoyl-(N-acetylglucosamine)-L-ala-D-glu-meso-2,6-diaminopimeloyl-D-ala-D-ala [cytosol] => 2 H+ [cytosol] + Two linked disacharide pentapeptide murein units (uncrosslinked, middle of chain) [periplasm] + 2 Undecaprenyl diphosphate [cytosol] | several | - | k141_10_75 or k141_34_134 or k141_42_5 or (k141_10_81 and k141_34_134) or (k141_34_134 and k141_42_5) or (k141_10_81 and k141_12_44 and k141_34_134) or (k141_10_81 and k141_19_26 and k141_34_134) or (k141_10_81 and k141_34_134 and k141_42_5) | -
MCTP1App: Murein crosslinking transpeptidase 1A:(A2pm->D-ala) (periplasm) | Two linked disacharide pentapeptide murein units (uncrosslinked, middle of chain) => D-Alanine + Two disacharide linked murein units, pentapeptide crosslinked tetrapeptide (A2pm->D-ala) (middle of chain) | periplasm | - | k141_10_75 or k141_12_44 or k141_15_80 or k141_42_5 or (k141_10_75 and k141_42_5) | -
MDDCP1pp: Murein D,D-carboxypeptidase (murein5px4p) (periplasm) | H2O + Two disacharide linked murein units, pentapeptide crosslinked tetrapeptide (A2pm->D-ala) (middle of chain) => D-Alanine + Two disacharide linked murein units, tetrapeptide corsslinked tetrapeptide (A2pm->D-ala) (middle of chain) | periplasm | 3.4.16.4 | k141_15_152 | -
MCTP1Bpp: Murein crosslinking transpeptidase 1B:(A2pm->A2pm) (periplasm) | Two linked disacharide pentapeptide murein units (uncrosslinked, middle of chain) => D-Alanyl-D-alanine + Two disacharide linked murein units, pentapeptide corsslinked tripeptide (A2pm->A2pm) (middle of chain) | periplasm | - | k141_12_44 or k141_15_80 or k141_42_5 | -
MDDCP3pp: Murein D,D-carboxypeptidase (murein5p5p) (periplasm) | H2O + Two linked disacharide pentapeptide murein units (uncrosslinked, middle of chain) => D-Alanine + Two linked disacharide pentapeptide and tetrapeptide murein units (uncrosslinked, middle of chain) | periplasm | 3.4.16.4 | k141_15_152 | -
MDDCP4pp: Murein D,D-carboxypeptidase (murein5p4p) (periplasm) | H2O + Two linked disacharide pentapeptide and tetrapeptide murein units (uncrosslinked, middle of chain) => D-Alanine + Two linked disacharide tetrapeptide murein units (uncrosslinked, middle of chain) | periplasm | 3.4.16.4 | k141_15_152 | -
MPTG2: Murein polymerizing transglycosylase 2 (three linked units) | Two linked disacharide pentapeptide murein units (uncrosslinked, middle of chain) [periplasm] + Undecaprenyl-diphospho-N-acetylmuramoyl-(N-acetylglucosamine)-L-ala-D-glu-meso-2,6-diaminopimeloyl-D-ala-D-ala [cytosol] => H+ [cytosol] + Three linked disacharide pentapeptide murein units (uncrosslinked, middle of chain) [periplasm] + Undecaprenyl diphosphate [cytosol] | several | - | k141_34_134 or k141_42_5 or (k141_10_81 and k141_34_134) or (k141_34_134 and k141_42_5) or (k141_10_81 and k141_12_44 and k141_34_134) or (k141_10_81 and k141_19_26 and k141_34_134) or (k141_10_81 and k141_34_134 and k141_42_5) | -
MCTP2App: Murein crosslinking transpeptidase 1A:(A2pm->D-ala) (periplasm) | Three linked disacharide pentapeptide murein units (uncrosslinked, middle of chain) => 2 D-Alanine + Three disacharide linked murein units (pentapeptide crosslinked tetrapeptide (A2pm->D-ala) tetrapeptide corsslinked tetrapeptide (A2pm->D-ala)) (middle of chain) | periplasm | - | k141_10_75 or k141_12_44 or k141_15_80 or k141_42_5 or (k141_10_75 and k141_42_5) | -
MDDCP2pp: Murein D,D-carboxypeptidase (murein5px4px4p) (periplasm) | H2O + Three disacharide linked murein units (pentapeptide crosslinked tetrapeptide (A2pm->D-ala) tetrapeptide corsslinked tetrapeptide (A2pm->D-ala)) (middle of chain) => D-Alanine + Three disacharide linked murein units (tetrapeptide crosslinked tetrapeptide (A2pm->D-ala) & tetrapeptide corsslinked tetrapeptide (A2pm->D-ala)) (middle of chain) | periplasm | 3.4.16.4 | k141_15_152 | -

Genes: k141_10_75, k141_12_44, k141_15_80, k141_42_5, k141_15_152, k141_34_134, k141_10_81, k141_19_26